De Novo Triacylglycerol Biosynthesis TG(22:0/14:0/i-20:0) (SMP0036077, PW036979)

Organism: Homo sapiens
Category: Metabolic

Summary:
A triglyceride (TG, triacylglycerol, TAG, or triacylglyceride) is an ester derived from glycerol and three fatty acids. Triglycerides are the main constituents of body fat in humans and other animals, as well as vegetable fat. They are also present in the blood to enable the bidirectional transference of adipose fat and blood glucose from the liver, and are a major component of human skin oils. (Wikipedia) De novo biosynthesis of triglycerides is also known as the phosphatidic acid pathway, and it is mainly associated with the liver and adipose tissue. All membrane-localized enzymes are coloured dark green in the image. First, dihydroxyacetone phosphate (or glycerone phosphate) from glycolysis is used by the cytosolic enzyme glycerol-3-phosphate dehydrogenase [NAD(+)] to synthesize sn-glycerol 3-phosphate. Second, the mitochondrial outer membrane enzyme glycerol-3-phosphate acyltransferase esterifies an acyl-group to the sn-1 position of sn-glycerol 3-phosphate to form 1-acyl-sn-glycerol 3-phosphate (lysophosphatidic acid or LPA). The next three steps are localized to the endoplasmic reticulum membrane. The enzyme 1-acyl-sn-glycerol-3-phosphate acyltransferase converts LPA into phosphatidic acid (1,2-diacyl-sn-glycerol 3-phosphate) by esterifying an acyl-group to the sn-2 position of the glycerol backbone. Next, magnesium-dependent phosphatidate phosphatase catalyzes the conversion of phosphatidic acid into diacylglycerol. Last, the enzyme diacylglycerol O-acyltransferase synthesizes triacylglycerol from diacylglycerol and a fatty acyl-CoA.

Proteins:
Glycerol-3-phosphate acyltransferase 1, mitochondrial (GPAM, Q9HCL2); Glycerol-3-phosphate dehydrogenase [NAD(+)], cytoplasmic (GPD1, P21695); 1-acyl-sn-glycerol-3-phosphate acyltransferase alpha (AGPAT1, Q99943); Diacylglycerol O-acyltransferase 1 (DGAT1, O75907); Phosphatidate phosphatase LPIN1 (LPIN1, Q14693)

Metabolites:
Coenzyme A; DG(22:0/14:0/0:0); Dihydroxyacetone phosphate; Docosanoyl-CoA; Glycerol 3-phosphate; Hydrogen Ion; Isoeicosanoyl-CoA; LPA(22:0/0:0); NAD; NADH; PA(22:0/14:0); Phosphate; TG(22:0/14:0/i-20:0); Tetradecanoyl-CoA; Water

Reactions and transport:
1. NADH + Dihydroxyacetone phosphate + Hydrogen Ion => NAD + Glycerol 3-phosphate; catalysed by Glycerol-3-phosphate dehydrogenase [NAD(+)], cytoplasmic (GPD1)
2. Docosanoyl-CoA + Glycerol 3-phosphate => Coenzyme A + LPA(22:0/0:0); catalysed by Glycerol-3-phosphate acyltransferase 1, mitochondrial (GPAM)
3. Tetradecanoyl-CoA + LPA(22:0/0:0) => Coenzyme A + PA(22:0/14:0); catalysed by 1-acyl-sn-glycerol-3-phosphate acyltransferase alpha (AGPAT1)
4. Water + PA(22:0/14:0) => DG(22:0/14:0/0:0) + Phosphate; catalysed by Phosphatidate phosphatase LPIN1 (LPIN1)
5. DG(22:0/14:0/0:0) + Isoeicosanoyl-CoA => Coenzyme A + TG(22:0/14:0/i-20:0); catalysed by Diacylglycerol O-acyltransferase 1 (DGAT1)

Linked pathways:
Glycolysis via Dihydroxyacetone phosphate

References:
PMID 18238778, PMID 21873652, PMID 16214399, PMID 8944226, PMID 24549054, PMID 7772607, PMID 14702039, PMID 17974005